Styrene degradation in Roseiflexus castenholzii (strain DSM 13941 / HLO8)
Subsystem of Path2Models BMID000000141370, a genome-scale metabolic model of Roseiflexus castenholzii (strain DSM 13941 / HLO8). It holds 4 reactions and 6 genes.
The model assigns no subsystems; reactions are grouped by the KEGG pathway of their KEGG reaction, so a group may be only a fragment of its pathway. Arrows are two-way because the pipeline did not curate directions.

1. 2-phenylacetamide amidohydrolase, EC 3.5.1.4
   H(+) + H2O + 2-phenylacetamide <-> H(+) + NH4(+) + phenylacetate  (intracellular)
   Genes: Rcas_2860

2. R05551, EC 3.5.1.4, 3.5.1.49
   H2O + acrylamide <-> acrylate + NH4(+)  (intracellular)
   Genes: Rcas_2860 or MetaCyc_GH89_1973_MONOMER or MetaCyc_GH89_2268_MONOMER or MetaCyc_GH89_2893_MONOMER

3. R05404, EC 1.13.11.2
   H(+) + 2-Hydroxy-6-oxoocta-2,4,7-trienoate <-> dioxygen + 3-Vinylcatechol  (intracellular)
   Genes: Rcas_2413

4. 4-fumarylacetoacetate fumarylhydrolase, EC 3.7.1.2
   H2O + 4-fumarylacetoacetate(2-) <-> H(+) + acetoacetate + fumarate(2-)  (intracellular)
   Genes: MetaCyc_GH89_446_MONOMER